Reactions with no subsystem in Escherichia coli 97 0264
Subsystem of AGORA2 Escherichia coli 97 0264, a genome-scale metabolic model of Escherichia coli 97 0264, version 2.01. It holds 41 reactions and 19 genes.

reaction | equation | compartment | EC | gene rule | PMID
ATPS4pp: ATP synthase (four protons for one ATP), periplasmatic | ADP [cytosol] + 4 H+ [periplasm] + phosphate [cytosol] -> ATP [cytosol] + H2O [cytosol] + 3 H+ [cytosol] | several | - | - | -
CYTBDpp: cytochrome oxidase bd (ubiquinol-8: 2 protons), periplasmatic | 2 H+ [cytosol] + 0.5 O2 [cytosol] + Ubiquinol-8 [cytosol] -> H2O [cytosol] + 2 H+ [periplasm] + Ubiquinone-8 [cytosol] | several | - | - | -
FDH2pp: formate dehydrogenase (quinone-8: 2 protons), periplasmatic | Formate [cytosol] + 3 H+ [cytosol] + Ubiquinone-8 [cytosol] -> CO2 [cytosol] + 2 H+ [periplasm] + Ubiquinol-8 [cytosol] | several | - | - | -
FDMO: FMNH2-dependent monooxygenase | Reduced FMN + Isethionic acid + O2 -> FMN + glycolaldehyde + H2O + H+ + Sulfite | cytosol | 1.14.14.5 | EC970264_RS09080 or WP_000055996.1 | -
FDMO2: FMNH2-dependent monooxygenase (methanesulfonate) | Reduced FMN + methanesulfonate + O2 -> formaldehyde + FMN + H2O + H+ + Sulfite | cytosol | 1.14.14.34, 1.14.14.5, 1.14.14. | EC970264_RS09080 or WP_000055996.1 | -
FDMO3: FMNH2-dependent monooxygenase (ethanesulfonate) | ethanesulfonate + Reduced FMN + O2 -> Acetaldehyde + FMN + H2O + H+ + Sulfite | cytosol | - | EC970264_RS09080 or WP_000055996.1 | -
FDMO4: FMNH2-dependent monooxygenase (butanesulfonate) | butanesulfonate + Reduced FMN + O2 -> Butanal + FMN + H2O + H+ + Sulfite | cytosol | 1.14.14.5 | EC970264_RS09080 or WP_000055996.1 | -
FDMO5: FMN-dependent monooxygenase (hexanesulfonate) | Reduced FMN + hexanesulfonate + O2 -> FMN + H2O + H+ + hexanal + Sulfite | cytosol | - | EC970264_RS09080 or WP_000055996.1 | -
FDMO6: FMNH2-dependent monooxygenase (sulfoacetate) | Reduced FMN + O2 + sulfoacetate -> FMN + glyoxylate + H2O + H+ + Sulfite | cytosol | - | EC970264_RS09080 or WP_000055996.1 | -
FE2DH: Fe2 NAD oxidoreductase | 2 Fe2+ + H+ + NAD+ <-> 2 Fe3+ + NADH | cytosol | - | EC970264_RS09935 | -
bio1 | 0.0030965 10-Formyltetrahydrofolate + 0.0030965 2-Demethylmenaquinone 8 + 0.0030965 5-Methyltetrahydrofolate + 0.0030965 acyl carrier protein + 0.025011 Peptidoglycan polymer (n subunits) + 0.0030965 Adenosylcobalamin + 0.42793 L-alanine + 0.0030965 S-Adenosyl-L-methionine + 0.2467 L-arginine + 0.20083 L-asparagine + 0.20083 L-aspartate + 40.1102 ATP + 0.0030965 calcium(2+) + 0.0030965 Chloride + 0.010648 cardiolipin (tetraoctadecanoyl, n-C18:0) + 0.010648 cardiolipin (14-methyl-hexadecanoyl, anteiso-C17) + 0.010648 cardiolipin (15-methyl-hexadecanoyl, iso-C17) + 0.0030965 CoA + 0.0030965 Co2+ + 0.025011 core oligosaccharide lipid A + 0.084104 CTP + 0.0030965 Cu2+ + 0.076147 L-cysteine + 0.015796 dATP + 0.016245 dCTP + 0.016245 dGTP + DNA replication + 0.02504 dTDP-L-rhamnose + 0.015796 dTTP + 0.0030965 FAD + 0.0030965 Fe2+ + 0.0030965 Fe3+ + 0.21909 L-glutamine + 0.21909 L-glutamate + 0.50987 Glycine + 0.0030965 Reduced glutathione + 0.13541 GTP + 35.5403 H2O + 0.079264 L-histidine + 0.2418 L-isoleucine + 0.0030965 potassium + 0.02504 KDO(2)-lipid IV(A) with laurate + 0.37539 L-leucine + 0.28544 L-lysine + 0.1278 L-methionine + 0.0030965 magnesium + 0.0030965 Mn2+ + 0.0030965 Menaquinone 8 + 0.0030965 NAD+ + 0.0030965 NADP+ + 0.010648 phosphatidylethanolamine (dioctadecanoyl, n-C18:0) + 0.010648 Phosphatidylethanolamine (14-methyl-hexadecanoyl, anteiso-C17) + 0.010648 Phosphatidylethanolamine (15-methyl-hexadecanoyl, iso-C17) + 0.010648 Phosphatidylglycerol (dioctadecanoyl, n-C18:0) + 0.010648 Phosphatidylglycerol (14-methyl-hexadecanoyl, anteiso-C17) + 0.010648 Phosphatidylglycerol (15-methyl-hexadecanoyl, iso-C17) + 0.15452 L-phenylalanine + 0.0030965 Protoheme + 0.18435 L-proline + Protein biosynthesis + 0.0030965 Putrescine + 0.0030965 Pyridoxal 5-phosphate + 0.0030965 Ubiquinone-8 + 0.0030965 Riboflavin + RNA transcription + 0.17946 L-serine + 0.0030965 Siroheme + 0.0030965 sulfate + 0.0030965 Spermidine + 0.0030965 5,6,7,8-Tetrahydrofolate + 0.0030965 Thiamine diphosphate + 0.21107 L-threonine + 0.047202 L-tryptophan + 0.12068 L-tyrosine + 0.025011 Undecaprenyl diphosphate + 0.090832 UTP + 0.35223 L-valine + 0.0030965 Zinc -> 0.025011 Peptidoglycan polymer (n-1 subunits) + 40 ADP + 0.0030965 apoprotein + Produced biomass + 0.0030965 Cobinamide + 0.0030965 5,6-Dimethylbenzimidazole + 40 H+ + 39.9969 phosphate + 0.4846 Diphosphate | cytosol | - | - | -
FLVRx: flavin reductase (NAD) | H+ + NADH + Riboflavin -> NAD+ + Reduced riboflavin | cytosol | 1.5.1.36, 1.5.1.41 | EC970264_RS11660 | -
FRDO: frdo | Reduced ferredoxin + NADP+ -> Oxidized ferredoxin + H+ + NADPH | cytosol | 1.18.1.2 | EC970264_RS14290 or WP_001287034.1 or WP_000796320.1 | -
HYD4: hydrogen:ferredoxin oxidoreductase | Reduced ferredoxin -> Oxidized ferredoxin + Hydrogen | cytosol | 1.12.7.2 | - | -
HYD1pp: hydrogenase (ubiquinone-8: 2 protons), periplasmatic | Hydrogen [cytosol] + 2 H+ [cytosol] + Ubiquinone-8 [cytosol] -> 2 H+ [periplasm] + Ubiquinol-8 [cytosol] | several | - | - | -
HYD2pp: Hydrogenase (menaquinone8: 2 protons), periplasmatic | Hydrogen [cytosol] + 2 H+ [cytosol] + Menaquinone 8 [cytosol] -> 2 H+ [periplasm] + Menaquinol 8 [cytosol] | several | - | - | -
CYOmqpp: Cytochrome oxidase, proton pump (Menaquinol), periplasmatic | 4 H+ [cytosol] + Menaquinol 8 [cytosol] + 0.5 O2 [cytosol] -> H2O [cytosol] + 4 H+ [periplasm] + Menaquinone 8 [cytosol] | several | - | - | -
NADH10: NADH dehydrogenase (menaquinone-8 & 0 protons) | H+ + Menaquinone 8 + NADH -> Menaquinol 8 + NAD+ | cytosol | 1.6.5.3 | EC970264_RS08175 or WP_000211045.1 | -
CYTBD2pp: cytochrome oxidase bd (menaquinol-8: 2 protons), periplasmatic | 2 H+ [cytosol] + Menaquinol 8 [cytosol] + 0.5 O2 [cytosol] -> H2O [cytosol] + 2 H+ [periplasm] + Menaquinone 8 [cytosol] | several | - | - | -
DMSOR1: Dimethyl sulfoxide reductase (Menaquinol 8) | Dimethyl sulfoxide + Menaquinol 8 -> Dimethyl sulfide + H2O + Menaquinone 8 | cytosol | 1.8.5.3 | EC970264_RS09280 and EC970264_RS09290 and EC970264_RS09285 | -
DMSORmqpp: Dimethyl sulfoxide reductase (Menaquinol), periplasmatic | Dimethyl sulfoxide [periplasm] + Menaquinol 8 [cytosol] -> Dimethyl sulfide [periplasm] + H2O [periplasm] + Menaquinone 8 [cytosol] | several | - | - | -
NO2rPmqpp: Ammonia-forming cytochrome c nitrite reductase, periplasmic (Menaquinol), periplasmatic | 2 H+ [periplasm] + 3 Menaquinol 8 [cytosol] + Nitrite [periplasm] -> 2 H2O [periplasm] + 3 Menaquinone 8 [cytosol] + Ammonium [periplasm] | several | - | - | -
NO3R2pp: Nitrate reductase (Menaquinol-8), periplasmatic | 2 H+ [cytosol] + Menaquinol 8 [cytosol] + Nitrate [cytosol] -> H2O [cytosol] + 2 H+ [periplasm] + Menaquinone 8 [cytosol] + Nitrite [cytosol] | several | - | - | -
NTRIR2x: nitrite Reductase (NADH) | 5 H+ + 3 NADH + Nitrite -> 2 H2O + 3 NAD+ + Ammonium | cytosol | 1.7.1.15 | 869676.4.1838_51.peg | -
NTRIR2y: Nitrite reductase (NADP) | 5 H+ + 3 NADPH + Nitrite -> 2 H2O + 3 NADP+ + Ammonium | cytosol | 1.7.1.4 | 869676.4.1838_51.peg | -
NTRIR5: Cytochrome c nitrite reductase | 6 Ferricytochrome c + 2 H2O + Ammonium <-> 6 Ferrocytochrome C + 8 H+ + Nitrite | cytosol | 1.7.2.2 | EC970264_RS13470 | -
NO3rPmqpp: Respiratory nitrate reductase, periplasmic (Menaquinol), periplasmatic | Menaquinol 8 [cytosol] + Nitrate [periplasm] -> H2O [periplasm] + Menaquinone 8 [cytosol] + Nitrite [periplasm] | several | - | - | -
NO2rPuqpp: Ammonia-forming cytochrome c nitrite reductase, periplasmic (Ubiquinol), periplasmatic | 2 H+ [periplasm] + Nitrite [periplasm] + 3 Ubiquinol-8 [cytosol] -> 2 H2O [periplasm] + Ammonium [periplasm] + 3 Ubiquinone-8 [cytosol] | several | - | - | -
TMAOR1: Trimethylamine N-oxide reductase (menaquinol 8) | H+ + Menaquinol 8 + Trimethylamine N-oxide -> H2O + Menaquinone 8 + trimethylamine | cytosol | 1.6.6.9 | EC970264_RS09290 and EC970264_RS09285 and EC970264_RS09280 | -
TMAOR1epp: Trimethylamine N-oxide reductase menaquinol 8 (extracellular) irreversible, periplasmatic | H+ [periplasm] + Menaquinol 8 [cytosol] + Trimethylamine N-oxide [periplasm] -> H2O [periplasm] + Menaquinone 8 [cytosol] + trimethylamine [periplasm] | several | - | - | -
TMAOR2epp: Trimethylamine N-oxide reductase demethylmenaquinol 8 (extracellular), periplasmatic | 2-Demethylmenaquinol 8 [cytosol] + H+ [periplasm] + Trimethylamine N-oxide [periplasm] <-> 2-Demethylmenaquinone 8 [cytosol] + H2O [periplasm] + trimethylamine [periplasm] | several | - | - | -
HYD3: Hydrogenase (Demethylmenaquinone-8: 2 protons) | 2-Demethylmenaquinone 8 + Hydrogen -> 2-Demethylmenaquinol 8 | cytosol | 1.12.99.6 | (EC970264_RS19265 or EC970264_RS08880) and (EC970264_RS08885 or EC970264_RS19250) | -
DMSOR2: Dimethyl sulfoxide reductase (Demethylmenaquinol 8) | 2-Demethylmenaquinol 8 + Dimethyl sulfoxide -> 2-Demethylmenaquinone 8 + Dimethyl sulfide + H2O | cytosol | 1.8.5.3 | EC970264_RS09285 and EC970264_RS09290 and EC970264_RS09280 | -
NADH9: NADH dehydrogenase (demethylmenaquinone-8 & 0 protons) | 2-Demethylmenaquinone 8 + H+ + NADH -> 2-Demethylmenaquinol 8 + NAD+ | cytosol | 1.6.5.3 | EC970264_RS08175 or WP_000211045.1 | -
DMSORdmqpp: Dimethyl sulfoxide reductase (2-demethylmenaquinone), periplasmatic | 2-Demethylmenaquinol 8 [cytosol] + Dimethyl sulfoxide [periplasm] -> 2-Demethylmenaquinone 8 [cytosol] + Dimethyl sulfide [periplasm] + H2O [periplasm] | several | - | - | -
TMAOR2: Trimethylamine N-oxide reductase (demethylmenaquinol 8) | 2-Demethylmenaquinol 8 + H+ + Trimethylamine N-oxide -> 2-Demethylmenaquinone 8 + H2O + trimethylamine | cytosol | 1.6.6.9 | EC970264_RS09280 and EC970264_RS09290 and EC970264_RS09285 | -
NADH5: NADH dehydrogenase (ubiquinone-8 ) | H+ + NADH + Ubiquinone-8 -> NAD+ + Ubiquinol-8 | cytosol | 1.6.5.3 | EC970264_RS08175 or WP_000211045.1 | -
NADH6pp: NADH dehydrogenase (ubiquinone-8 & 3.5 protons), periplasmatic | 4.5 H+ [cytosol] + NADH [cytosol] + Ubiquinone-8 [cytosol] -> 3.5 H+ [periplasm] + NAD+ [cytosol] + Ubiquinol-8 [cytosol] | several | - | - | -
NO3R1pp: Nitrate reductase (Ubiquinol-8), periplasmatic | 2 H+ [cytosol] + Nitrate [cytosol] + Ubiquinol-8 [cytosol] -> H2O [cytosol] + 2 H+ [periplasm] + Nitrite [cytosol] + Ubiquinone-8 [cytosol] | several | - | - | -
NO3rPuqpp: Respiratory nitrate reductase, periplasmic (Ubiquinol), periplasmatic | Nitrate [periplasm] + Ubiquinol-8 [cytosol] -> H2O [periplasm] + Nitrite [periplasm] + Ubiquinone-8 [cytosol] | several | - | - | -
SNG3PQOR: sn-glycerol 3-phosphate:quinone oxidoreductase | Glycerol 3-phosphate + Chinone <-> Dihydroxyacetone phosphate + Hydroquinone | cytosol | - | WP_000448115.1 | -

Genes: EC970264_RS09280, EC970264_RS09290, EC970264_RS09285, EC970264_RS09080, WP_000055996.1, EC970264_RS09935, EC970264_RS11660, EC970264_RS14290, WP_001287034.1, WP_000796320.1, EC970264_RS19265, EC970264_RS08880, EC970264_RS08885, EC970264_RS19250, EC970264_RS08175, WP_000211045.1, 869676.4.1838_51.peg, EC970264_RS13470, WP_000448115.1